One subsystem of MGYG000309618.gff (ParkinsonLab/ChickenGIT_modeling), a genome-scale metabolic model of an organism or community that the file does not name: 20 reactions and 24 genes.

1. L-Tyrosine:tRNA(Tyr) ligase (AMP-forming), EC 6.1.1.1
   ATP + L-Tyrosine + tRNA(Tyr) <=> H+ + AMP + PPi + L-Tyrosyl-tRNA(Tyr)  (cytosol)
   Genes: MGYG000309618_3_13935_15152
   KEGG R02918; MetaNetX MNXR105001

2. L-Alanine:tRNA(Ala) ligase (AMP-forming), EC 6.1.1.7
   ATP + L-Alanine + tRNA(Ala) <=> H+ + AMP + PPi + L-Alanyl-tRNA  (cytosol)
   Genes: MGYG000309618_20_4434_6230
   KEGG R03038; MetaNetX MNXR107903

3. L-Arginine:tRNA(Arg) ligase (AMP-forming), EC 6.1.1.19
   ATP + L-Arginine + tRNA(Arg) <=> H+ + AMP + PPi + L-Arginyl-tRNA  (cytosol)
   Genes: MGYG000309618_15_23612_21834
   KEGG R03646; MetaNetX MNXR95950

4. L-Asparagine:tRNA(Asn) ligase (AMP-forming), EC 6.1.1.22
   ATP + tRNA(Asn) + L-Asparagine <=> H+ + AMP + PPi + Asn-tRNA(Asn)  (cytosol)
   KEGG R03648; MetaNetX MNXR96064

5. L-Cysteine:tRNA(Cys) ligase (AMP-forming), EC 6.1.1.16
   ATP + L-Cysteine + tRNA(Cys) <=> H+ + AMP + PPi + L-Cysteinyl-tRNA(Cys)  (cytosol)
   Genes: MGYG000309618_4_10203_11573
   KEGG R03650; MetaNetX MNXR97018

6. L-Glutamine:tRNA(Gln) ligase (AMP-forming), EC 6.1.1.18
   ATP + L-Glutamine + tRNA(Gln) <=> H+ + AMP + PPi + Gln-tRNA(Gln)  (cytosol)
   Genes: MGYG000309618_26_7449_9095
   KEGG R03652; MetaNetX MNXR100257

7. Glycine:tRNA(Gly) ligase (AMP-forming), EC 6.1.1.14
   ATP + Glycine + tRNA(Gly) => H+ + AMP + PPi + Glycyl-tRNA(Gly)  (cytosol)
   Genes: MGYG000309618_12_859_2211
   KEGG R03654; MetaNetX MNXR100365

8. L-Histidine:tRNA(His) ligase (AMP-forming), EC 6.1.1.21
   ATP + L-Histidine + tRNA(His) <=> H+ + AMP + PPi + L-Histidyl-tRNA(His)  (cytosol)
   Genes: MGYG000309618_22_5659_4427
   KEGG R03655; MetaNetX MNXR100643

9. L-Isoleucine:tRNA(Ile) ligase (AMP-forming), EC 6.1.1.5
   ATP + L-Isoleucine + tRNA(Ile) => H+ + AMP + PPi + L-Isoleucyl-tRNA(Ile)  (cytosol)
   Genes: MGYG000309618_13_22428_24782 or MGYG000309618_1_13738_16860
   KEGG R03656; MetaNetX MNXR100820

10. L-Leucine:tRNA(Leu) ligase (AMP-forming), EC 6.1.1.4
   ATP + L-Leucine + tRNA(Leu) <=> H+ + AMP + PPi + L-Leucyl-tRNA  (cytosol)
   Genes: MGYG000309618_18_12860_10434
   KEGG R03657; MetaNetX MNXR101053

11. L-Methionine:tRNAMet ligase (AMP-forming), EC 6.1.1.10
   ATP + L-Methionine + tRNA(Met) <=> H+ + AMP + PPi + L-Methionyl-tRNA  (cytosol)
   Genes: MGYG000309618_22_4209_2530
   KEGG R03659; MetaNetX MNXR101488

12. L-Phenylalanine:tRNA(Ala) ligase (AMP-forming), EC 6.1.1.20
   ATP + L-Phenylalanine + tRNA(Phe) <=> H+ + AMP + PPi + L-Phenylalanyl-tRNA(Phe)  (cytosol)
   Genes: MGYG000309618_1_47115_48128 and MGYG000309618_1_48197_50593
   KEGG R03660; MetaNetX MNXR102634

13. L-Proline:tRNA(Pro) ligase (AMP-forming), EC 6.1.1.15
   ATP + L-Proline + tRNA(Pro) <=> 2 H+ + AMP + PPi + L-Prolyl-tRNA(Pro)  (cytosol)
   Genes: MGYG000309618_1_117027_115339
   KEGG R03661; MetaNetX MNXR103208

14. L-Serine:tRNA(Ser) ligase (AMP-forming), EC 6.1.1.11
   ATP + L-Serine + tRNA(Ser) <=> 2 H+ + AMP + PPi + L-Seryl-tRNA(Ser)  (cytosol)
   Genes: MGYG000309618_1_172503_171241 or MGYG000309618_3_60385_59108
   KEGG R03662; MetaNetX MNXR104350

15. L-Threonine:tRNA(Thr) ligase (AMP-forming), EC 6.1.1.3
   ATP + L-Threonine + tRNA(Thr) <=> 2 H+ + AMP + PPi + L-Threonyl-tRNA(Thr)  (cytosol)
   Genes: MGYG000309618_1_151096_149336
   KEGG R03663; MetaNetX MNXR104848

16. L-Tryptophan -tRNA(Trp) ligase (AMP-forming), EC 6.1.1.2
   ATP + L-Tryptophan + tRNA(Trp) => H+ + AMP + PPi + L-Tryptophanyl-tRNA(Trp)  (cytosol)
   Genes: MGYG000309618_42_1783_2760 or MGYG000309618_6_10275_11261
   KEGG R03664; MetaNetX MNXR104948

17. L-Valine:tRNAVal ligase (AMP-forming), EC 6.1.1.9
   ATP + L-Valine + tRNA(Val) <=> H+ + AMP + PPi + L-Valyl-tRNA(Val)  (cytosol)
   Genes: MGYG000309618_13_22407_24701 or MGYG000309618_1_13738_16860
   KEGG R03665; MetaNetX MNXR105186

18. L-Aspartate:tRNA(Asp) ligase (AMP-forming), EC 6.1.1.23
   ATP + L-Aspartate + tRNA(Asp) <=> H+ + AMP + PPi + L-Aspartyl-tRNA(Asp)  (cytosol)
   Genes: MGYG000309618_16_2139_3416 or MGYG000309618_3_13186_11891
   KEGG R05577; MetaNetX MNXR96101

19. L-Glutamate:tRNA(Glu) ligase (AMP-forming), EC 6.1.1.24
   ATP + L-Glutamate + tRNA-Glu => H+ + AMP + PPi + L-Glutamyl-tRNA-Glu  (cytosol)
   Genes: MGYG000309618_2_65923_64316
   KEGG R05578; MetaNetX MNXR100295

20. Lysyl-tRNA synthetase, EC 6.1.1.6
   ATP + L-Lysine + tRNA(Lys) <=> H+ + AMP + PPi + L-Lysine-tRNA (Lys)  (cytosol)
   Genes: MGYG000309618_1_134321_132879
   KEGG R03658; MetaNetX MNXR101264

Subsystem: tRNA charging